# Cardiolipin Biosynthesis CL(a-13:0/i-19:0/i-22:0/24:0) (SMP0468781)

Organism: Homo sapiens
Category: Metabolite Pathway / Metabolic

## Description
Cardiolipin (CL) is an important component of the inner mitochondrial membrane where it constitutes about 20% of the total lipid composition. It is essential for the optimal function of numerous enzymes that are involved in mitochondrial energy metabolism (Wikipedia). Cardiolipin biosynthesis occurs mainly in the mitochondria, but there also exists an alternative synthesis route for CDP-diacylglycerol that takes place in the endoplasmic reticulum. This second route may supplement this pathway. All membrane-localized enzymes are coloured dark green in the image. First, dihydroxyacetone phosphate (or glycerone phosphate) from glycolysis is used by the cytosolic enzyme glycerol-3-phosphate dehydrogenase [NAD(+)] to synthesize sn-glycerol 3-phosphate. Second, the mitochondrial outer membrane enzyme glycerol-3-phosphate acyltransferase esterifies an acyl-group to the sn-1 position of sn-glycerol 3-phosphate to form 1-acyl-sn-glycerol 3-phosphate (lysophosphatidic acid or LPA). Third, the enzyme 1-acyl-sn-glycerol-3-phosphate acyltransferase converts LPA into phosphatidic acid (PA or 1,2-diacyl-sn-glycerol 3-phosphate) by esterifying an acyl-group to the sn-2 position of the glycerol backbone. PA is then transferred to the inner mitochondrial membrane to continue cardiolipin synthesis. Fourth, magnesium-dependent phosphatidate cytidylyltransferase catalyzes the conversion of PA into CDP-diacylglycerol. Fifth, CDP-diacylglycerol--glycerol-3-phosphate 3-phosphatidyltransferase synthesizes phosphatidylglycerophosphate (PGP). Sixth, phosphatidylglycerophosphatase and protein-tyrosine phosphatase dephosphorylates PGP to form phosphatidylglycerol (PG). Last, cardiolipin synthase catalyzes the synthesis of cardiolipin by transferring a phosphatidyl group from a second CDP-diacylglycerol to PG. It requires a divalent metal cation cofactor.

## References
PMID 16678169, PMID 21173190, PMID 22409430, PMID 18238778, PMID 24549054, PMID 7772607, PMID 14702039, PMID 17974005